A KEGG organism pathway
Organism: Kozakia baliensis (Prokaryotes > Bacteria > Alphaproteobacteria > Kozakia)
Projected from a reference pathway through KEGG orthologs, so not all of it need apply to this organism.
Only part of this genome's gene assignments is listed here.

[Reaction sequence 1]
(1) beta-D-Glucose 6-phosphate <=> D-Glucono-1,5-lactone 6-phosphate. beta-D-Glucose 6-phosphate + NADP+ <=> D-Glucono-1,5-lactone 6-phosphate + NADPH + H+ (R02736, EC 1.1.1.363, 1.1.1.49). Catalysed by glucose-6-phosphate 1-dehydrogenase: A0U89_00950, A0U89_03145, A0U89_08205. Alternatively: beta-D-Glucose 6-phosphate + NAD+ <=> D-Glucono-1,5-lactone 6-phosphate + NADH + H+ (R10907, EC 1.1.1.363). Catalysed by glucose-6-phosphate 1-dehydrogenase: A0U89_00950, A0U89_03145, A0U89_08205.
(2) D-Glucono-1,5-lactone 6-phosphate <=> 6-Phospho-D-gluconate. D-Glucono-1,5-lactone 6-phosphate + H2O <=> 6-Phospho-D-gluconate (R02035, EC 3.1.1.31). Catalysed by 6-phosphogluconolactonase: A0U89_03155; 6-phosphogluconolactonase: A0U89_07645.
(3) 6-Phospho-D-gluconate <=> D-Ribulose 5-phosphate. 6-Phospho-D-gluconate + NADP+ <=> D-Ribulose 5-phosphate + CO2 + NADPH + H+ (R01528, EC 1.1.1.44). Catalysed by 6-phosphogluconate dehydrogenase: A0U89_03140. Alternatively: 6-Phospho-D-gluconate + NAD+ <=> D-Ribulose 5-phosphate + CO2 + NADH + H+ (R10221, EC 1.1.1.343). Catalysed by 6-phosphogluconate dehydrogenase: A0U89_03140.
(4) D-Ribulose 5-phosphate <=> D-Xylulose 5-phosphate (R01529, EC 5.1.3.1). Catalysed by ribulose-phosphate 3-epimerase: A0U89_02555.
(5) From the product of step 3: D-Ribulose 5-phosphate <=> D-Ribose 5-phosphate. D-Ribose 5-phosphate <=> D-Ribulose 5-phosphate (R01056, EC 5.3.1.6). Catalysed by ribose 5-phosphate isomerase A: A0U89_03160.
(6) D-Ribose 5-phosphate + D-Xylulose 5-phosphate <=> Sedoheptulose 7-phosphate + D-Glyceraldehyde 3-phosphate. Sedoheptulose 7-phosphate + D-Glyceraldehyde 3-phosphate <=> D-Ribose 5-phosphate + D-Xylulose 5-phosphate (R01641, EC 2.2.1.1). Catalysed by transketolase: A0U89_03130.
(7) Sedoheptulose 7-phosphate + D-Glyceraldehyde 3-phosphate <=> D-Erythrose 4-phosphate + D-Fructose 6-phosphate (R08575, EC 2.2.1.2). Catalysed by transaldolase: A0U89_04575; transaldolase / glucose-6-phosphate isomerase: A0U89_03135.
(8) D-Erythrose 4-phosphate + D-Xylulose 5-phosphate <=> D-Fructose 6-phosphate + D-Glyceraldehyde 3-phosphate. D-Fructose 6-phosphate + D-Glyceraldehyde 3-phosphate <=> D-Erythrose 4-phosphate + D-Xylulose 5-phosphate (R01067, EC 2.2.1.1). Catalysed by transketolase: A0U89_03130.
(9) D-Fructose 6-phosphate <=> alpha-D-Glucose 6-phosphate. alpha-D-Glucose 6-phosphate <=> D-Fructose 6-phosphate (R13199, EC 5.3.1.9). Catalysed by transaldolase / glucose-6-phosphate isomerase: A0U89_03135.
(10) alpha-D-Glucose 6-phosphate <=> beta-D-Glucose 6-phosphate (R02739, EC 5.3.1.9). Catalysed by transaldolase / glucose-6-phosphate isomerase: A0U89_03135.

[Reaction sequence 2]
(1) D-Fructose 6-phosphate <=> D-arabino-Hex-3-ulose 6-phosphate. D-arabino-Hex-3-ulose 6-phosphate <=> D-Fructose 6-phosphate (R05339, EC 5.3.1.27). Catalysed by 6-phospho-3-hexuloisomerase: A0U89_15350.
(2) D-arabino-Hex-3-ulose 6-phosphate <=> D-Ribulose 5-phosphate. D-Ribulose 5-phosphate + Formaldehyde <=> D-arabino-Hex-3-ulose 6-phosphate (R05338, EC 4.1.2.43). Catalysed by 3-hexulose-6-phosphate synthase: A0U89_15345.
(3) D-Ribulose 5-phosphate <=> D-Ribose 5-phosphate. Reaction R01056 (A0U89_03160), as in step 5 of reaction sequence 1.

[Reaction sequence 3 (genes listed for only part of it)]
(1) CO2 + D-Ribulose 1,5-bisphosphate <=> 3-Phospho-D-glycerate. Reaction R00024.
(2) 3-Phospho-D-glycerate <=> 3-Phospho-D-glyceroyl phosphate. ATP + 3-Phospho-D-glycerate <=> ADP + 3-Phospho-D-glyceroyl phosphate (R01512, EC 2.7.2.3). Catalysed by phosphoglycerate kinase: pgk (A0U89_00770).
(3) 3-Phospho-D-glyceroyl phosphate <=> D-Glyceraldehyde 3-phosphate. D-Glyceraldehyde 3-phosphate + Orthophosphate + NAD+ <=> 3-Phospho-D-glyceroyl phosphate + NADH + H+ (R01061, EC 1.2.1.12). Catalysed by glyceraldehyde 3-phosphate dehydrogenase (phosphorylating): gapA (A0U89_00775).
(4) D-Glyceraldehyde 3-phosphate <=> Glycerone phosphate (R01015, EC 5.3.1.1). Catalysed by triosephosphate isomerase (TIM): A0U89_06630.
(5) D-Glyceraldehyde 3-phosphate + Glycerone phosphate <=> D-Fructose 1,6-bisphosphate. D-Fructose 1,6-bisphosphate <=> Glycerone phosphate + D-Glyceraldehyde 3-phosphate (R01068, EC 4.1.2.13). Catalysed by fructose-bisphosphate aldolase, class I: A0U89_04650; fructose-bisphosphate aldolase, class II: A0U89_13050.
(6) D-Fructose 1,6-bisphosphate <=> D-Fructose 6-phosphate. D-Fructose 1,6-bisphosphate + H2O <=> D-Fructose 6-phosphate + Orthophosphate (R00762, EC 3.1.3.11). Catalysed by fructose-1,6-bisphosphatase II / sedoheptulose-1,7-bisphosphatase: glpX (A0U89_00685).
(7) D-Fructose 6-phosphate + D-Glyceraldehyde 3-phosphate <=> D-Erythrose 4-phosphate + D-Xylulose 5-phosphate. Reaction R01067 (A0U89_03130), as in step 8 of reaction sequence 1.
(8) D-Erythrose 4-phosphate + Glycerone phosphate <=> Sedoheptulose 1,7-bisphosphate. Sedoheptulose 1,7-bisphosphate <=> Glycerone phosphate + D-Erythrose 4-phosphate (R01829, EC 4.1.2.13). Catalysed by fructose-bisphosphate aldolase, class I: A0U89_04650; fructose-bisphosphate aldolase, class II: A0U89_13050.
(9) From the product of step 7: D-Erythrose 4-phosphate + D-Fructose 6-phosphate <=> Sedoheptulose 7-phosphate + D-Glyceraldehyde 3-phosphate. Reaction R08575 (A0U89_04575, A0U89_03135), as in step 7 of reaction sequence 1.
(10) From the product of step 8: Sedoheptulose 1,7-bisphosphate <=> Sedoheptulose 7-phosphate. Sedoheptulose 1,7-bisphosphate + H2O <=> Sedoheptulose 7-phosphate + Orthophosphate (R01845, EC 3.1.3.11, 3.1.3.37). Catalysed by fructose-1,6-bisphosphatase II / sedoheptulose-1,7-bisphosphatase: glpX.
(11) Sedoheptulose 7-phosphate + D-Glyceraldehyde 3-phosphate <=> D-Ribose 5-phosphate + D-Xylulose 5-phosphate. Reaction R01641 (A0U89_03130), as in step 6 of reaction sequence 1.
(12) D-Ribose 5-phosphate <=> D-Ribulose 5-phosphate. Reaction R01056 (A0U89_03160), as in step 5 of reaction sequence 1.
(13) From the product of step 11: D-Xylulose 5-phosphate <=> D-Ribulose 5-phosphate. Reaction R01529 (A0U89_02555), as in step 4 of reaction sequence 1.
(14) D-Ribulose 5-phosphate <=> D-Ribulose 1,5-bisphosphate. Reaction R01523.

[Reaction sequence 4]
(1) Sulfate <=> Adenylyl sulfate. ATP + Sulfate <=> Diphosphate + Adenylyl sulfate (R00529, EC 2.7.7.4). Catalysed by bifunctional enzyme CysN/CysC: A0U89_01170; sulfate adenylyltransferase subunit 2: A0U89_01175.
(2) Adenylyl sulfate <=> 3'-Phosphoadenylyl sulfate. ATP + Adenylyl sulfate <=> ADP + 3'-Phosphoadenylyl sulfate (R00509, EC 2.7.1.25). Catalysed by bifunctional enzyme CysN/CysC: A0U89_01170.
(3) 3'-Phosphoadenylyl sulfate <=> Sulfite. Thioredoxin + 3'-Phosphoadenylyl sulfate <=> Thioredoxin disulfide + Sulfite + Adenosine 3',5'-bisphosphate (R02021, EC 1.8.4.8). Catalysed by phosphoadenosine phosphosulfate reductase: A0U89_01180.
(4) Sulfite <=> Hydrogen sulfide. Hydrogen sulfide + 3 NADP+ + 3 H2O <=> Sulfite + 3 NADPH + 3 H+ (R00858, EC 1.8.1.2). Catalysed by sulfite reductase (NADPH) hemoprotein beta-component: A0U89_05875.

[Reaction sequence 5 (genes listed for only part of it)]
(1) Phosphoenolpyruvate <=> Oxaloacetate. Orthophosphate + Oxaloacetate <=> H2O + Phosphoenolpyruvate + CO2 (R00345, EC 4.1.1.31). Catalysed by phosphoenolpyruvate carboxylase: A0U89_07985.
(2) Oxaloacetate <=> (S)-Malate. Reaction R00343.
(3) (S)-Malate <=> Pyruvate + CO2. Reaction R00216.
(4) Pyruvate <=> Phosphoenolpyruvate. ATP + Pyruvate + Orthophosphate <=> AMP + Phosphoenolpyruvate + Diphosphate (R00206, EC 2.7.9.1). Catalysed by pyruvate, orthophosphate dikinase: A0U89_01540.

[Further reactions]
- Acetyl-CoA <=> Malonyl-CoA. ATP + Acetyl-CoA + HCO3- <=> ADP + Orthophosphate + Malonyl-CoA (R00742, EC 6.4.1.2). Catalysed by acetyl-CoA carboxylase, biotin carboxylase subunit: A0U89_01665, A0U89_02420; acetyl-CoA carboxylase carboxyl transferase subunit alpha: A0U89_03240; acetyl-CoA carboxylase carboxyl transferase subunit beta: A0U89_13350; acetyl-CoA carboxylase biotin carboxyl carrier protein: A0U89_01660, A0U89_01670, A0U89_02415.
- Propenoyl-CoA <=> Propanoyl-CoA. Propanoyl-CoA + NADP+ <=> Propenoyl-CoA + NADPH + H+ (R00919, EC 1.3.1.-). Catalysed by acrylyl-CoA reductase (NADPH): A0U89_01560.
- Succinate <=> Fumarate. Quinone + Succinate <=> Hydroquinone + Fumarate (R02164, EC 1.3.5.1). Catalysed by succinate dehydrogenase flavoprotein subunit: A0U89_04775; succinate dehydrogenase iron-sulfur subunit: A0U89_04780; succinate dehydrogenase cytochrome b subunit: A0U89_04765; succinate dehydrogenase membrane anchor subunit: A0U89_04770.
- Fumarate <=> (S)-Malate. (S)-Malate <=> Fumarate + H2O (R01082, EC 4.2.1.2). Catalysed by fumarate hydratase, class II: fumC (A0U89_04790).
- Succinate <=> Succinyl-CoA. ATP + Succinate + CoA <=> ADP + Orthophosphate + Succinyl-CoA (R00405, EC 6.2.1.5). Catalysed by succinyl-CoA synthetase alpha subunit: A0U89_10485; succinyl-CoA synthetase beta subunit: sucC (A0U89_10480).
- Isocitrate <=> cis-Aconitate. Isocitrate <=> cis-Aconitate + H2O (R01900, EC 4.2.1.3). Catalysed by aconitate hydratase A / 2-methylisocitrate dehydratase: A0U89_02445, A0U89_04730.
- cis-Aconitate <=> Citrate. Citrate <=> cis-Aconitate + H2O (R01325, EC 4.2.1.3). Catalysed by aconitate hydratase A / 2-methylisocitrate dehydratase: A0U89_02445, A0U89_04730.
- Oxaloacetate + Acetyl-CoA <=> Citrate. Citrate + CoA <=> Acetyl-CoA + H2O + Oxaloacetate (R00351, EC 2.3.3.1). Catalysed by citrate synthase: gltA (A0U89_04455), gltA (A0U89_04735).
- 2-Oxoglutarate <=> L-Glutamate. L-Glutamate + NADP+ + H2O <=> 2-Oxoglutarate + Ammonia + NADPH + H+ (R00248, EC 1.4.1.13). Catalysed by glutamate synthase (NADPH) large chain: A0U89_03520; glutamate synthase (NADPH) small chain: A0U89_03515.
- 5-Oxopentanoate <=> Glutarate. 5-Oxopentanoate + NAD+ + H2O <=> Glutarate + NADH + H+ (R02401, EC 1.2.1.20). Catalysed by succinate-semialdehyde dehydrogenase / glutarate-semialdehyde dehydrogenase: A0U89_01855, A0U89_14500, A0U89_16205.
- Glycine <=> L-Serine. 5,10-Methylenetetrahydrofolate + Glycine + H2O <=> Tetrahydrofolate + L-Serine (R00945, EC 2.1.2.1). Catalysed by glycine hydroxymethyltransferase: glyA (A0U89_06775).
- Hydroxypyruvate <=> D-Glycerate. D-Glycerate + NAD+ <=> Hydroxypyruvate + NADH + H+ (R01388, EC 1.1.1.81). Catalysed by glyoxylate/hydroxypyruvate reductase: A0U89_11945, A0U89_16100, A0U89_16160.
- D-Glycerate <=> 2-Phospho-D-glycerate. D-Glycerate + ATP <=> 2-Phospho-D-glycerate + ADP (R08572, EC 2.7.1.165). Catalysed by glycerate 2-kinase: A0U89_12345.
- 2-Phospho-D-glycerate <=> Phosphoenolpyruvate. 2-Phospho-D-glycerate <=> Phosphoenolpyruvate + H2O (R00658, EC 4.2.1.11). Catalysed by enolase 1/2/3: eno (A0U89_06600).
- (3S)-3-Hydroxyadipyl-CoA <=> 3-Oxoadipyl-CoA. (3S)-3-Hydroxyadipyl-CoA + NAD+ <=> 3-Oxoadipyl-CoA + NADH + H+ (R06941, EC 1.1.1.157). Catalysed by 3-hydroxybutyryl-CoA dehydrogenase: A0U89_08690.
- Acetate <=> Acetyl phosphate. ATP + Acetate <=> ADP + Acetyl phosphate (R00315, EC 2.7.2.1). Catalysed by acetate kinase: A0U89_06390.
- Acetate <=> Acetyl-CoA. ATP + Acetate + CoA <=> AMP + Diphosphate + Acetyl-CoA (R00235, EC 6.2.1.1). Catalysed by acetyl-CoA synthetase: A0U89_01235.
- 10-Formyltetrahydrofolate <=> 5,10-Methenyltetrahydrofolate. 5,10-Methenyltetrahydrofolate + H2O <=> 10-Formyltetrahydrofolate + H+ (R01655, EC 3.5.4.9). Catalysed by methylenetetrahydrofolate dehydrogenase (NADP+) / methenyltetrahydrofolate cyclohydrolase: A0U89_00070.
- 5,10-Methenyltetrahydrofolate <=> 5,10-Methylenetetrahydrofolate. 5,10-Methylenetetrahydrofolate + NADP+ <=> 5,10-Methenyltetrahydrofolate + NADPH (R01220, EC 1.5.1.5). Catalysed by methylenetetrahydrofolate dehydrogenase (NADP+) / methenyltetrahydrofolate cyclohydrolase: A0U89_00070.
- D-Galactonate <=> 2-Dehydro-3-deoxy-D-galactonate. D-Galactonate <=> 2-Dehydro-3-deoxy-D-galactonate + H2O (R03033, EC 4.2.1.6). Catalysed by galactonate dehydratase: A0U89_12720.
- L-Aspartate <=> 4-Phospho-L-aspartate. ATP + L-Aspartate <=> ADP + 4-Phospho-L-aspartate (R00480, EC 2.7.2.4). Catalysed by aspartate kinase: A0U89_07635.
- 4-Phospho-L-aspartate <=> L-Aspartate 4-semialdehyde. L-Aspartate 4-semialdehyde + Orthophosphate + NADP+ <=> 4-Phospho-L-aspartate + NADPH + H+ (R02291, EC 1.2.1.11). Catalysed by aspartate-semialdehyde dehydrogenase: A0U89_00185.
- 2-Dehydro-3-deoxy-6-phospho-D-gluconate <=> Pyruvate + D-Glyceraldehyde 3-phosphate. 2-Dehydro-3-deoxy-6-phospho-D-gluconate <=> D-Glyceraldehyde 3-phosphate + Pyruvate (R05605, EC 4.1.2.14). Catalysed by 2-dehydro-3-deoxyphosphogluconate aldolase / (4S)-4-hydroxy-2-oxoglutarate aldolase: A0U89_06465.
- Thiosulfate <=> Tetrathionate. 2 Thiosulfate + Decylubiquinone <=> Tetrathionate + Decylubiquinol (R07177, EC 1.8.5.2). Catalysed by thiosulfate dehydrogenase (quinone): A0U89_13645.
- (Z)-But-2-ene-1,2,3-tricarboxylate <=> (2S,3R)-3-Hydroxybutane-1,2,3-tricarboxylate. (2S,3R)-3-Hydroxybutane-1,2,3-tricarboxylate <=> (Z)-But-2-ene-1,2,3-tricarboxylate + H2O (R04425, EC 4.2.1.99). Catalysed by aconitate hydratase A / 2-methylisocitrate dehydratase: A0U89_02445, A0U89_04730.
- (S)-Malate <=> Oxaloacetate. (S)-Malate + Quinone <=> Oxaloacetate + Hydroquinone (R00361, EC 1.1.5.4). Catalysed by malate dehydrogenase (quinone): A0U89_04720.
- Acetaldehyde <=> Acetate. Acetaldehyde + NADP+ + H2O <=> Acetate + NADPH + H+ (R00711, EC 1.2.1.-). Catalysed by aldehyde dehydrogenase: A0U89_01460.
- Glycolaldehyde <=> Glycolate. Glycolaldehyde + NAD+ + H2O <=> Glycolate + NADH + H+ (R01333, EC 1.2.1.21). Catalysed by lactaldehyde dehydrogenase / glycolaldehyde dehydrogenase: A0U89_13360.
- Glycolate <=> Glyoxylate. Glycolate + NADP+ <=> Glyoxylate + NADPH + H+ (R00465, EC 1.1.1.79). Catalysed by glyoxylate/hydroxypyruvate reductase: A0U89_11945, A0U89_16100, A0U89_16160.
- Succinate <=> Succinyl-CoA. Succinyl-CoA + Acetate <=> Acetyl-CoA + Succinate (R10343, EC 2.8.3.18). Catalysed by succinyl-CoA:acetate CoA-transferase: A0U89_04725.
- Pyruvate <=> Phosphoenolpyruvate. ATP + Pyruvate <=> ADP + Phosphoenolpyruvate (R00200, EC 2.7.1.40). Catalysed by pyruvate kinase: A0U89_01775.
- Pyruvate <=> Acetyl-CoA. Pyruvate + CoA + NAD+ <=> Acetyl-CoA + CO2 + NADH + H+ (R00209, EC 1.2.1.104). Catalysed by pyruvate dehydrogenase E1 component subunit alpha: A0U89_06660; pyruvate dehydrogenase E1 component subunit beta: A0U89_06665; dihydrolipoyl dehydrogenase: A0U89_00210, A0U89_04750, A0U89_06675; pyruvate dehydrogenase E2 component (dihydrolipoyllysine-residue acetyltransferase): A0U89_04800, A0U89_06670.
- Succinate semialdehyde <=> Succinate. Succinate semialdehyde + NAD+ + H2O <=> Succinate + NADH + H+ (R00713, EC 1.2.1.16, 1.2.1.24). Catalysed by succinate-semialdehyde dehydrogenase / glutarate-semialdehyde dehydrogenase: A0U89_01855, A0U89_14500, A0U89_16205; succinate-semialdehyde dehydrogenase: A0U89_02865.
- Succinate semialdehyde <=> Succinate. Succinate semialdehyde + NADP+ + H2O <=> Succinate + NADPH + H+ (R00714, EC 1.2.1.16, 1.2.1.79). Catalysed by succinate-semialdehyde dehydrogenase / glutarate-semialdehyde dehydrogenase: A0U89_01855, A0U89_14500, A0U89_16205; succinate-semialdehyde dehydrogenase: A0U89_02865.
- (S)-3-Hydroxybutanoyl-CoA <=> Acetoacetyl-CoA. (S)-3-Hydroxybutanoyl-CoA + NADP+ <=> Acetoacetyl-CoA + NADPH + H+ (R01976, EC 1.1.1.157). Catalysed by 3-hydroxybutyryl-CoA dehydrogenase: A0U89_08690.
- L-Glutamate <=> L-Glutamine. 2 L-Glutamate + NADP+ <=> L-Glutamine + 2-Oxoglutarate + NADPH + H+ (R00114, EC 1.4.1.13). Catalysed by glutamate synthase (NADPH) large chain: A0U89_03520; glutamate synthase (NADPH) small chain: A0U89_03515.
- 2-Oxoglutarate <=> Succinyl-CoA. 2-Oxoglutarate + CoA + NAD+ <=> Succinyl-CoA + CO2 + NADH + H+ (R08549, EC 1.2.1.105). Catalysed by 2-oxoglutarate dehydrogenase E1 component: sucA (A0U89_00200), sucA (A0U89_04740); dihydrolipoyl dehydrogenase: A0U89_00210, A0U89_04750, A0U89_06675; 2-oxoglutarate dehydrogenase E2 component (dihydrolipoamide succinyltransferase): A0U89_00215, A0U89_04745.
- L-Glutamate <=> L-Glutamyl-tRNA(Glu). tRNA(Glu) + L-Glutamate + ATP <=> L-Glutamyl-tRNA(Glu) + Diphosphate + AMP (R05578, EC 6.1.1.17). Catalysed by glutamyl-tRNA synthetase: A0U89_09205, A0U89_11585.
- 5-Aminolevulinate <=> Porphobilinogen. 2 5-Aminolevulinate <=> Porphobilinogen + 2 H2O (R00036, EC 4.2.1.24). Catalysed by porphobilinogen synthase: A0U89_06765.
- Porphobilinogen <=> Hydroxymethylbilane. 4 Porphobilinogen + H2O <=> Hydroxymethylbilane + 4 Ammonia (R00084, EC 2.5.1.61). Catalysed by hydroxymethylbilane synthase: A0U89_03710.
- Hydroxymethylbilane <=> Uroporphyrinogen III. Hydroxymethylbilane <=> Uroporphyrinogen III + H2O (R03165, EC 4.2.1.75). Catalysed by uroporphyrinogen-III synthase: A0U89_03715.
- Uroporphyrinogen III <=> Precorrin 2. 2 S-Adenosyl-L-methionine + Uroporphyrinogen III <=> 2 S-Adenosyl-L-homocysteine + Precorrin 2 (R03194, EC 2.1.1.107). Catalysed by uroporphyrin-III C-methyltransferase / precorrin-2 dehydrogenase / sirohydrochlorin ferrochelatase: A0U89_01185.
- Precorrin 2 <=> Sirohydrochlorin. Precorrin 2 + NAD+ <=> Sirohydrochlorin + NADH + H+ (R03947, EC 1.3.1.76). Catalysed by uroporphyrin-III C-methyltransferase / precorrin-2 dehydrogenase / sirohydrochlorin ferrochelatase: A0U89_01185.
- Isocitrate <=> 2-Oxoglutarate. Isocitrate + NAD+ <=> 2-Oxoglutarate + CO2 + NADH + H+ (R00709, EC 1.1.1.41). Catalysed by isocitrate dehydrogenase (NAD+): A0U89_04755, A0U89_07165.
- 3-Phospho-D-glycerate <=> 3-Phosphonooxypyruvate. 3-Phospho-D-glycerate + NAD+ <=> 3-Phosphonooxypyruvate + NADH + H+ (R01513, EC 1.1.1.95). Catalysed by D-3-phosphoglycerate dehydrogenase / 2-oxoglutarate reductase: A0U89_07790.
- D-Fructose 6-phosphate <=> D-Erythrose 4-phosphate. D-Fructose 6-phosphate + Orthophosphate <=> Acetyl phosphate + D-Erythrose 4-phosphate + H2O (R00761, EC 4.1.2.22). Catalysed by xylulose-5-phosphate/fructose-6-phosphate phosphoketolase: A0U89_06395.
- D-Ribose 5-phosphate <=> 5-Phospho-alpha-D-ribose 1-diphosphate. ATP + D-Ribose 5-phosphate <=> AMP + 5-Phospho-alpha-D-ribose 1-diphosphate (R01049, EC 2.7.6.1). Catalysed by ribose-phosphate pyrophosphokinase: A0U89_12370.
- L-Serine <=> O-Acetyl-L-serine. L-Serine + Acetyl-CoA <=> O-Acetyl-L-serine + CoA (R00586, EC 2.3.1.30). Catalysed by serine O-acetyltransferase: A0U89_13470.
- Hydrogen sulfide + O-Acetyl-L-serine <=> Acetate + L-Cysteine. O-Acetyl-L-serine + Hydrogen sulfide <=> L-Cysteine + Acetate (R00897, EC 2.5.1.47). Catalysed by cysteine synthase: A0U89_11060, A0U89_11630.
- L-Serine <=> 5,10-Methylenetetrahydromethanopterin. L-Serine + 5,6,7,8-Tetrahydromethanopterin <=> 5,10-Methylenetetrahydromethanopterin + Glycine + H2O (R09099, EC 2.1.2.1). Catalysed by glycine hydroxymethyltransferase: glyA.
- 2-Phospho-D-glycerate <=> 3-Phospho-D-glycerate (R01518, EC 5.4.2.11, 5.4.2.12). Catalysed by 2,3-bisphosphoglycerate-independent phosphoglycerate mutase: A0U89_09595; 2,3-bisphosphoglycerate-dependent phosphoglycerate mutase: A0U89_16405.
- alpha-D-Glucose 6-phosphate <=> beta-D-Fructose 6-phosphate (R02740, EC 5.3.1.9). Catalysed by transaldolase / glucose-6-phosphate isomerase: A0U89_03135.
- Formaldehyde <=> Formate. Formaldehyde + NAD+ + H2O <=> Formate + NADH + H+ (R00604, EC 1.2.1.46). Catalysed by glutathione-independent formaldehyde dehydrogenase: A0U89_14535, A0U89_15330.
- S-(Hydroxymethyl)glutathione <=> S-Formylglutathione. S-(Hydroxymethyl)glutathione + NAD+ <=> S-Formylglutathione + NADH + H+ (R06983, EC 1.1.1.284). Catalysed by S-(hydroxymethyl)glutathione dehydrogenase / alcohol dehydrogenase: A0U89_04550.
- S-Formylglutathione <=> Formate. S-Formylglutathione + H2O <=> Formate + Glutathione (R00527, EC 3.1.2.12). Catalysed by S-formylglutathione hydrolase: A0U89_04555.
- D-Gluconic acid <=> 6-Phospho-D-gluconate. ATP + D-Gluconic acid <=> ADP + 6-Phospho-D-gluconate (R01737, EC 2.7.1.12). Catalysed by gluconokinase: A0U89_03165, A0U89_08435.
- D-Gluconic acid <=> 2-Keto-D-gluconic acid. D-Gluconic acid + NADP+ <=> 2-Keto-D-gluconic acid + NADPH + H+ (R01739, EC 1.1.1.215). Catalysed by 2-ketogluconate reductase: A0U89_12755.
- D-Gluconic acid <=> 2-Keto-D-gluconic acid. D-Gluconic acid + FAD <=> 2-Keto-D-gluconic acid + FADH2 (R01741, EC 1.1.99.3). Catalysed by gluconate 2-dehydrogenase alpha chain: A0U89_11765; gluconate 2-dehydrogenase gamma chain: A0U89_11760; gluconate 2-dehydrogenase (acceptor) , cytochrome c subunit: A0U89_11770.
- L-Aspartate 4-semialdehyde <=> (2S,4S)-4-Hydroxy-2,3,4,5-tetrahydrodipicolinate. L-Aspartate 4-semialdehyde + Pyruvate <=> (2S,4S)-4-Hydroxy-2,3,4,5-tetrahydrodipicolinate + H2O (R10147, EC 4.3.3.7). Catalysed by 4-hydroxy-tetrahydrodipicolinate synthase: A0U89_07770.
- Xanthine <=> Urate. Xanthine + NAD+ + H2O <=> Urate + NADH + H+ (R02103, EC 1.17.1.4). Catalysed by xanthine dehydrogenase small subunit: A0U89_01320; xanthine dehydrogenase large subunit: A0U89_01325.
- 5-Hydroxyisourate <=> 5-Hydroxy-2-oxo-4-ureido-2,5-dihydro-1H-imidazole-5-carboxylate. 5-Hydroxyisourate + H2O <=> 5-Hydroxy-2-oxo-4-ureido-2,5-dihydro-1H-imidazole-5-carboxylate (R06601, EC 3.5.2.17). Catalysed by 5-hydroxyisourate hydrolase: A0U89_04090.
- (S)-Allantoin <=> Allantoate. (S)-Allantoin + H2O <=> Allantoate (R02425, EC 3.5.2.5). Catalysed by allantoinase: A0U89_04080.
- Ammonia <=> L-Glutamine. ATP + L-Glutamate + Ammonia <=> ADP + Orthophosphate + L-Glutamine (R00253, EC 6.3.1.2). Catalysed by glutamine synthetase: glnA (A0U89_12785).
- Allantoate <=> (S)-Ureidoglycine. Allantoate + H2O <=> (S)-Ureidoglycine + Ammonia + CO2 (R02423, EC 3.5.3.9). Catalysed by allantoate deiminase: A0U89_13235.
- Urate <=> 5-Hydroxyisourate. Urate + NADH + H+ + Oxygen <=> 5-Hydroxyisourate + NAD+ + H2O (R09514, EC 1.14.13.113). Catalysed by FAD-dependent urate hydroxylase: A0U89_04065, A0U89_13835.
- 3'-Phosphoadenylyl sulfate <=> Adenylyl sulfate. 3'-Phosphoadenylyl sulfate + H2O <=> Adenylyl sulfate + Orthophosphate (R00508, EC 3.1.3.7). Catalysed by 3'(2'), 5'-bisphosphate nucleotidase: A0U89_09545.
- O-Succinyl-L-homoserine + Hydrogen sulfide <=> L-Homocysteine + Succinate (R01288, EC 2.5.1.-). Catalysed by O-succinylhomoserine sulfhydrylase: A0U89_02960.
- Hydrogen sulfide <=> Polysulfide. n Hydrogen sulfide + n Quinone <=> Polysulfide + n Hydroquinone (R10152, EC 1.8.5.4). Catalysed by sulfide:quinone oxidoreductase: A0U89_01255, A0U89_12575.
- Thiosulfate <=> Sulfite. Thiosulfate + Cyanide ion <=> Sulfite + Thiocyanate (R01931, EC 2.8.1.1). Catalysed by thiosulfate/3-mercaptopyruvate sulfurtransferase: A0U89_07805.
- D-Glucose 1-phosphate <=> UDP-glucose. UTP + D-Glucose 1-phosphate <=> Diphosphate + UDP-glucose (R00289, EC 2.7.7.9). Catalysed by UTP--glucose-1-phosphate uridylyltransferase: A0U89_07680.
- UDP-glucose <=> UDP-glucuronate. UDP-glucose + H2O + 2 NAD+ <=> UDP-glucuronate + 2 NADH + 2 H+ (R00286, EC 1.1.1.22). Catalysed by UDPglucose 6-dehydrogenase: A0U89_05115.
- O-Phospho-L-serine <=> L-Serine. O-Phospho-L-serine + H2O <=> L-Serine + Orthophosphate (R00582, EC 3.1.3.3). Catalysed by phosphoserine phosphatase: A0U89_13040.
- (R)-Lactate <=> Pyruvate. (R)-Lactate + NAD+ <=> Pyruvate + NADH + H+ (R00704, EC 1.1.1.28). Catalysed by D-lactate dehydrogenase (quinone): A0U89_09260.
- Ethanol <=> Acetaldehyde. Ethanol + NAD+ <=> Acetaldehyde + NADH + H+ (R00754, EC 1.1.1.1). Catalysed by S-(hydroxymethyl)glutathione dehydrogenase / alcohol dehydrogenase: A0U89_04550; alcohol dehydrogenase, propanol-preferring: A0U89_00705, A0U89_12945.
- D-Fructose 1-phosphate <=> Glycerone phosphate. D-Fructose 1-phosphate <=> Glycerone phosphate + D-Glyceraldehyde (R02568, EC 4.1.2.13). Catalysed by fructose-bisphosphate aldolase, class I: A0U89_04650; fructose-bisphosphate aldolase, class II: A0U89_13050.
- alpha-D-Glucose <=> beta-D-Glucose (R01602, EC 5.1.3.3). Catalysed by aldose 1-epimerase: A0U89_03580, A0U89_10280.
- beta-D-Glucose <=> D-Glucono-1,5-lactone. beta-D-Glucose + NAD+ <=> D-Glucono-1,5-lactone + NADH + H+ (R01520, EC 1.1.1.47). Catalysed by glucose 1-dehydrogenase: A0U89_04535.
- D-Glucono-1,5-lactone <=> D-Gluconic acid. D-Glucono-1,5-lactone + H2O <=> D-Gluconic acid (R01519, EC 3.1.1.17). Catalysed by gluconolactonase: A0U89_03990, A0U89_08655, A0U89_13560.
- beta-D-Glucose <=> D-Glucono-1,5-lactone. beta-D-Glucose + NADP+ <=> D-Glucono-1,5-lactone + NADPH + H+ (R01521, EC 1.1.1.47). Catalysed by glucose 1-dehydrogenase: A0U89_04535.
- beta-D-Glucose <=> beta-D-Glucose 6-phosphate. ATP + beta-D-Glucose <=> ADP + beta-D-Glucose 6-phosphate (R01600, EC 2.7.1.2). Catalysed by glucokinase: A0U89_07340.
- alpha-D-Glucose <=> alpha-D-Glucose 6-phosphate. ATP + alpha-D-Glucose <=> ADP + alpha-D-Glucose 6-phosphate (R01786, EC 2.7.1.2). Catalysed by glucokinase: A0U89_07340.
- D-Glucose 1-phosphate <=> alpha-D-Glucose 6-phosphate (R00959, EC 5.4.2.2). Catalysed by phosphoglucomutase: A0U89_11495.
- Pyridoxine <=> Pyridoxal. Pyridoxine + NADP+ <=> Pyridoxal + NADPH + H+ (R01708, EC 1.1.1.65). Catalysed by pyridoxine 4-dehydrogenase: A0U89_11490.
- Pyridoxamine <=> Pyridoxal. Pyridoxamine + H2O + Oxygen <=> Pyridoxal + Ammonia + Hydrogen peroxide (R01710, EC 1.4.3.5). Catalysed by pyridoxamine 5'-phosphate oxidase: A0U89_04395.
- Pyridoxine <=> Pyridoxal. Pyridoxine + Oxygen <=> Pyridoxal + Hydrogen peroxide (R01711, EC 1.4.3.5). Catalysed by pyridoxamine 5'-phosphate oxidase: A0U89_04395.
- L-Homoserine <=> O-Phospho-L-homoserine. ATP + L-Homoserine <=> ADP + O-Phospho-L-homoserine (R01771, EC 2.7.1.39). Catalysed by homoserine kinase type II: A0U89_08400.
- O-Phospho-L-homoserine <=> L-Threonine. O-Phospho-L-homoserine + H2O <=> L-Threonine + Orthophosphate (R01466, EC 4.2.3.1). Catalysed by threonine synthase: A0U89_03630.
- L-Threonine <=> Glycine. L-Threonine <=> Glycine + Acetaldehyde (R00751, EC 4.1.2.48). Catalysed by threonine aldolase: A0U89_00065, A0U89_11185.
- L-Homoserine <=> L-Aspartate 4-semialdehyde. L-Homoserine + NAD+ <=> L-Aspartate 4-semialdehyde + NADH + H+ (R01773, EC 1.1.1.3). Catalysed by homoserine dehydrogenase: A0U89_00680.
- L-Homoserine <=> L-Aspartate 4-semialdehyde. L-Homoserine + NADP+ <=> L-Aspartate 4-semialdehyde + NADPH + H+ (R01775, EC 1.1.1.3). Catalysed by homoserine dehydrogenase: A0U89_00680.
- L-Homoserine <=> O-Succinyl-L-homoserine. Succinyl-CoA + L-Homoserine <=> CoA + O-Succinyl-L-homoserine (R01777, EC 2.3.1.46). Catalysed by homoserine O-acetyltransferase/O-succinyltransferase: metX (A0U89_06350).
- (S)-Lactaldehyde <=> (S)-Lactate. (S)-Lactaldehyde + NAD+ + H2O <=> (S)-Lactate + NADH + H+ (R01446, EC 1.2.1.22). Catalysed by lactaldehyde dehydrogenase / glycolaldehyde dehydrogenase: A0U89_13360.
- D-Mannonate <=> D-Fructuronate. D-Mannonate + NAD+ <=> D-Fructuronate + NADH + H+ (R02454, EC 1.1.1.57). Catalysed by fructuronate reductase: A0U89_08705.
- epsilon-Caprolactone <=> 6-Hydroxyhexanoic acid. epsilon-Caprolactone + H2O <=> 6-Hydroxyhexanoic acid (R03751, EC 3.1.1.17). Catalysed by gluconolactonase: A0U89_03990, A0U89_08655, A0U89_13560.
- N-Succinyl-LL-2,6-diaminoheptanedioate <=> LL-2,6-Diaminoheptanedioate. N-Succinyl-LL-2,6-diaminoheptanedioate + H2O <=> Succinate + LL-2,6-Diaminoheptanedioate (R02734, EC 3.5.1.18). Catalysed by succinyl-diaminopimelate desuccinylase: A0U89_03440.
- LL-2,6-Diaminoheptanedioate <=> meso-2,6-Diaminoheptanedioate (R02735, EC 5.1.1.7). Catalysed by diaminopimelate epimerase: A0U89_00740.
- meso-2,6-Diaminoheptanedioate <=> L-Lysine. meso-2,6-Diaminoheptanedioate <=> L-Lysine + CO2 (R00451, EC 4.1.1.20). Catalysed by diaminopimelate decarboxylase: A0U89_04105.
- O-Phospho-L-serine <=> 3-Phosphonooxypyruvate. O-Phospho-L-serine + 2-Oxoglutarate <=> 3-Phosphonooxypyruvate + L-Glutamate (R04173, EC 2.6.1.52). Catalysed by phosphoserine aminotransferase: A0U89_10440.
- 2,3,4,5-Tetrahydrodipicolinate <=> (2S,4S)-4-Hydroxy-2,3,4,5-tetrahydrodipicolinate. 2,3,4,5-Tetrahydrodipicolinate + NAD+ + H2O <=> (2S,4S)-4-Hydroxy-2,3,4,5-tetrahydrodipicolinate + NADH + H+ (R04198, EC 1.17.1.8). Catalysed by 4-hydroxy-tetrahydrodipicolinate reductase: A0U89_13265.
- 2,3,4,5-Tetrahydrodipicolinate <=> (2S,4S)-4-Hydroxy-2,3,4,5-tetrahydrodipicolinate. 2,3,4,5-Tetrahydrodipicolinate + NADP+ + H2O <=> (2S,4S)-4-Hydroxy-2,3,4,5-tetrahydrodipicolinate + NADPH + H+ (R04199, EC 1.17.1.8). Catalysed by 4-hydroxy-tetrahydrodipicolinate reductase: A0U89_13265.
- Protoanemonin <=> cis-Acetylacrylate. Protoanemonin + H2O <=> cis-Acetylacrylate (R05510, EC 3.1.1.45). Catalysed by carboxymethylenebutenolidase: A0U89_03795, A0U89_04325.
- 2,3,4,5-Tetrahydrodipicolinate <=> N-Succinyl-2-L-amino-6-oxoheptanedioate. Succinyl-CoA + 2,3,4,5-Tetrahydrodipicolinate + H2O <=> CoA + N-Succinyl-2-L-amino-6-oxoheptanedioate (R04365, EC 2.3.1.117). Catalysed by 2,3,4,5-tetrahydropyridine-2,6-dicarboxylate N-succinyltransferase: A0U89_03435.
- N-Succinyl-LL-2,6-diaminoheptanedioate <=> N-Succinyl-2-L-amino-6-oxoheptanedioate. N-Succinyl-LL-2,6-diaminoheptanedioate + 2-Oxoglutarate <=> N-Succinyl-2-L-amino-6-oxoheptanedioate + L-Glutamate (R04475, EC 2.6.1.17). Catalysed by acetylornithine/N-succinyldiaminopimelate aminotransferase: A0U89_11735; N-succinyldiaminopimelate aminotransferase: A0U89_12780.
- cis-4-Carboxymethylenebut-2-en-4-olide <=> 2-Maleylacetate. cis-4-Carboxymethylenebut-2-en-4-olide + H2O <=> 2-Maleylacetate (R03893, EC 3.1.1.45). Catalysed by carboxymethylenebutenolidase: A0U89_03795, A0U89_04325.
- trans-3-Chloro-2-propene-1-ol <=> trans-3-Chloroallyl aldehyde. trans-3-Chloro-2-propene-1-ol + NAD+ <=> trans-3-Chloroallyl aldehyde + NADH + H+ (R05233, EC 1.1.1.1). Catalysed by S-(hydroxymethyl)glutathione dehydrogenase / alcohol dehydrogenase: A0U89_04550; alcohol dehydrogenase, propanol-preferring: A0U89_00705, A0U89_12945.
- cis-3-Chloro-2-propene-1-ol <=> cis-3-Chloroallyl aldehyde. cis-3-Chloro-2-propene-1-ol + NAD+ <=> cis-3-Chloroallyl aldehyde + NADH + H+ (R05234, EC 1.1.1.1). Catalysed by S-(hydroxymethyl)glutathione dehydrogenase / alcohol dehydrogenase: A0U89_04550; alcohol dehydrogenase, propanol-preferring: A0U89_00705, A0U89_12945.
- cis-2-Chloro-4-carboxymethylenebut-2-en-1,4-olide <=> 2-Chloromaleylacetate. cis-2-Chloro-4-carboxymethylenebut-2-en-1,4-olide + H2O <=> 2-Chloromaleylacetate (R05511, EC 3.1.1.45). Catalysed by carboxymethylenebutenolidase: A0U89_03795, A0U89_04325.
- trans-4-Carboxymethylenebut-2-en-4-olide <=> 2-Maleylacetate. trans-4-Carboxymethylenebut-2-en-4-olide + H2O <=> 2-Maleylacetate (R06838, EC 3.1.1.45). Catalysed by carboxymethylenebutenolidase: A0U89_03795, A0U89_04325.
- 1-Carboxybiuret <=> Urea-1,3-dicarboxylate. 1-Carboxybiuret + H2O <=> Urea-1,3-dicarboxylate + Ammonia (R12333, EC 3.5.1.131). Catalysed by 1-carboxybiuret hydrolase: A0U89_04070.
- 2,5-Dichloro-carboxymethylenebut-2-en-4-olide <=> 2,5-Dichloro-4-oxohex-2-enedioate. 2,5-Dichloro-carboxymethylenebut-2-en-4-olide + H2O <=> 2,5-Dichloro-4-oxohex-2-enedioate (R06835, EC 3.1.1.45). Catalysed by carboxymethylenebutenolidase: A0U89_03795, A0U89_04325.
- 1-Hydroxymethylnaphthalene <=> 1-Naphthaldehyde. 1-Hydroxymethylnaphthalene + NAD+ <=> 1-Naphthaldehyde + NADH + H+ (R06917, EC 1.1.1.1). Catalysed by S-(hydroxymethyl)glutathione dehydrogenase / alcohol dehydrogenase: A0U89_04550; alcohol dehydrogenase, propanol-preferring: A0U89_00705, A0U89_12945.
- (2-Naphthyl)methanol <=> 2-Naphthaldehyde. (2-Naphthyl)methanol + NAD+ <=> 2-Naphthaldehyde + NADH + H+ (R06927, EC 1.1.1.1). Catalysed by S-(hydroxymethyl)glutathione dehydrogenase / alcohol dehydrogenase: A0U89_04550; alcohol dehydrogenase, propanol-preferring: A0U89_00705, A0U89_12945.
- 5-Fluoromuconolactone <=> 2-Maleylacetate. 5-Fluoromuconolactone + H2O <=> 2-Maleylacetate + Hydrofluoric acid (R08120, EC 3.1.1.45). Catalysed by carboxymethylenebutenolidase: A0U89_03795, A0U89_04325.
- 4-Fluoromuconolactone <=> 2-Maleylacetate. 4-Fluoromuconolactone + H2O <=> 2-Maleylacetate + Hydrofluoric acid (R08121, EC 3.1.1.45). Catalysed by carboxymethylenebutenolidase: A0U89_03795, A0U89_04325.
- 2,3,5-Trichlorodienelactone <=> 2,3,5-Trichloromaleylacetate. 2,3,5-Trichlorodienelactone + H2O <=> 2,3,5-Trichloromaleylacetate (R09136, EC 3.1.1.45). Catalysed by carboxymethylenebutenolidase: A0U89_03795, A0U89_04325.
- 3-Chloro-2-methyldienelactone <=> 3-Chloro-2-methylmaleylacetate. 3-Chloro-2-methyldienelactone + H2O <=> 3-Chloro-2-methylmaleylacetate (R09220, EC 3.1.1.45). Catalysed by carboxymethylenebutenolidase: A0U89_03795, A0U89_04325.
- 2-Chloro-5-methyl-cis-dienelactone <=> 2-Chloro-5-methylmaleylacetate. 2-Chloro-5-methyl-cis-dienelactone + H2O <=> 2-Chloro-5-methylmaleylacetate (R09222, EC 3.1.1.45). Catalysed by carboxymethylenebutenolidase: A0U89_03795, A0U89_04325.
- Ethanol <=> Acetaldehyde. Ethanol + Ubiquinone <=> Acetaldehyde + Ubiquinol (R09479, EC 1.1.5.5). Catalysed by alcohol dehydrogenase (quinone), dehydrogenase subunit: A0U89_01190; alcohol dehydrogenase (quinone), cytochrome c subunit: A0U89_11770, A0U89_01195.
- Methanesulfonic acid <=> Sulfite. Methanesulfonic acid + Reduced FMN + Oxygen <=> FMN + Sulfite + H2O + Formaldehyde (R10206, EC 1.14.14.34, 1.14.14.5). Catalysed by alkanesulfonate monooxygenase: A0U89_02130.
- Oxamate <=> Ammonia + Oxalate. Oxamate + H2O <=> Oxalate + Ammonia (R11617, EC 3.5.1.126). Catalysed by oxamate amidohydrolase: A0U89_04075.

[Other genes on the map]
- A0U89_02590: ferredoxin, 2Fe-2S [K04755]

Name of this pathway: Microbial metabolism in diverse environments - Kozakia baliensis
KEGG pathway kba01120
Class: Pathway map

[Modules complete in this genome]
- Pentose phosphate pathway (Pentose phosphate cycle) (M00004)
- Pentose phosphate pathway, oxidative phase, glucose-6P => ribulose-5P (M00006)
- Pentose phosphate pathway, non-oxidative phase, fructose-6P => ribose-5P (M00007)
- Pentose phosphate pathway, archaea, fructose-6P => ribose-5P (M00580)
